Metabolic pathways - Lotus japonicus (part 14 of 16)
KEGG pathway lja01100
Organism: Lotus japonicus (Eukaryotes > Plants > Eudicots > Pea family)
Genes are placed on KEGG's reference pathway by orthology. The organism may not use every step.

Further reactions:
  3,4-Dihydroxymandelaldehyde <=> 3,4-Dihydroxyphenylethyleneglycol. 3,4-Dihydroxyphenylethyleneglycol + NAD+ <=> 3,4-Dihydroxymandelaldehyde + NADH + H+ (R04880, EC 1.1.1.1). Catalysed by alcohol dehydrogenase: 130727936, 130738539, Lj1g3v2315430.1, Lj2g3v0561220.1, Lj2g3v0561220.2; S-(hydroxymethyl)glutathione dehydrogenase / alcohol dehydrogenase: 130717964, 130724586, 130726833, 130729932, 130730476, 130733380, 130747803, 130747806, Lj0g3v0062349.1, Lj0g3v0062349.2, Lj0g3v0071329.1, Lj0g3v0135859.1, Lj0g3v0135859.2, Lj0g3v0135859.3, Lj0g3v0135859.4, Lj1g3v3979340.1, Lj1g3v4528570.1, Lj2g3v2970670.1, Lj3g3v3639170.1, Lj3g3v3639170.2, Lj3g3v3639170.3; alcohol dehydrogenase class-P: 130709462, 130734369, 130740640, 130740649, 130740674, 130740921, Lj0g3v0149379.1, Lj0g3v0353399.1, Lj1g3v0268510.1, Lj1g3v0913270.1, Lj1g3v0913280.1.
  L-Glutamate 5-semialdehyde <=> L-Glutamate. L-Glutamate 5-semialdehyde + NAD+ + H2O <=> L-Glutamate + NADH + H+ (R00245, EC 1.2.1.88). Catalysed by 1-pyrroline-5-carboxylate dehydrogenase: 130711718, Lj4g3v1614820.1, Lj4g3v1614820.2.
  3'-Phosphoadenylyl sulfate <=> Adenylyl sulfate. 3'-Phosphoadenylyl sulfate + H2O <=> Adenylyl sulfate + Orthophosphate (R00508, EC 3.1.3.7). Catalysed by 3'(2'), 5'-bisphosphate nucleotidase: Lj0g3v0215819.1, Lj0g3v0215819.2, Lj4g3v0449990.1, Lj4g3v0450010.1, Lj6g3v2085700.1; 3'(2'), 5'-bisphosphate nucleotidase / inositol polyphosphate 1-phosphatase: 130711303, Lj4g3v0231940.1, Lj4g3v0231940.2.
  alpha-D-Galactose 1-phosphate <=> UDP-alpha-D-galactose. UTP + alpha-D-Galactose 1-phosphate <=> Diphosphate + UDP-alpha-D-galactose (R00502, EC 2.7.7.64). Catalysed by UDP-sugar pyrophosphorylase: 130739242, Lj0g3v0214629.1, Lj0g3v0214629.2.
  UDP-L-arabinose <=> UDP-L-arabinofuranose (R09009, EC 5.4.99.30). Catalysed by reversibly glycosylated polypeptide / UDP-arabinopyranose mutase: Lj0g3v0092569.1, Lj0g3v0228359.1, Lj0g3v0294419.1, Lj1g3v2809440.1, Lj1g3v2809440.2, Lj1g3v2809440.3, Lj1g3v2809440.4, Lj2g3v1241120.1.
  Arabinan <=> L-Arabinose. Arabinan + H2O <=> Arabinan + L-Arabinose (R01762, EC 3.2.1.55). Catalysed by alpha-L-arabinofuranosidase: Lj1g3v4059030.1, Lj1g3v4059030.2, Lj4g3v0523510.1.
  UDP-D-galacturonate <=> Pectin. n UDP-D-galacturonate <=> n UDP + Pectin (R05191, EC 2.4.1.43). Catalysed by alpha-1,4-galacturonosyltransferase: Lj0g3v0012429.1, Lj0g3v0172249.1, Lj0g3v0199279.1, Lj0g3v0199279.2, Lj0g3v0358439.1, Lj1g3v2580640.1, Lj1g3v2580640.2, Lj1g3v2580640.3, Lj1g3v2596960.1, Lj1g3v3580460.1, Lj1g3v4451570.1, Lj1g3v4451570.2, Lj1g3v4451570.3, Lj2g3v3246870.1, Lj3g3v2769450.1, Lj4g3v0094920.1, Lj4g3v1736150.1, Lj5g3v1015550.1, Lj6g3v1705050.1.
  Lactose <=> alpha-D-Glucose + D-Galactose. Lactose + H2O <=> alpha-D-Glucose + D-Galactose (R01678, EC 3.2.1.23). Catalysed by beta-galactosidase: 130745424, Lj0g3v0171059.1; beta-galactosidase: Lj3g3v0323160.1, Lj3g3v0323160.2.
  UDP-alpha-D-galactose <=> alpha-D-Galactosyl-(1->3)-1D-myo-inositol. UDP-alpha-D-galactose + myo-Inositol <=> UDP + alpha-D-Galactosyl-(1->3)-1D-myo-inositol (R01192, EC 2.4.1.123). Catalysed by inositol 3-alpha-galactosyltransferase: Lj1g3v4790770.1, Lj1g3v4831850.1, Lj1g3v4831850.2, Lj1g3v4831850.3, Lj1g3v4831850.4, Lj5g3v1530100.1.
  alpha-D-Galactosyl-(1->3)-1D-myo-inositol <=> Raffinose. alpha-D-Galactosyl-(1->3)-1D-myo-inositol + Sucrose <=> myo-Inositol + Raffinose (R02411, EC 2.4.1.82). Catalysed by raffinose synthase: Lj0g3v0278009.1, Lj2g3v0932880.1, Lj2g3v3335040.1, Lj2g3v3335040.2, Lj4g3v1452000.1.
  Raffinose <=> Sucrose. Raffinose + H2O <=> D-Galactose + Sucrose (R01103, EC 3.2.1.22). Catalysed by alpha-galactosidase: Lj0g3v0130329.1, Lj0g3v0358589.1, Lj0g3v0358589.2, Lj0g3v0361829.1, Lj1g3v1182010.1, Lj5g3v1235710.1, Lj5g3v1235710.2.
  Raffinose <=> Melibiose. Raffinose + H2O <=> Melibiose + D-Fructose (R02410, EC 3.2.1.26). Catalysed by beta-fructofuranosidase: Lj0g3v0214719.1, Lj0g3v0258299.1, Lj0g3v0258299.2, Lj0g3v0281009.1, Lj0g3v0281009.2, Lj3g3v0323220.1, Lj3g3v2691860.1.
  Melibiose <=> D-Glucose. Melibiose + H2O <=> D-Galactose + D-Glucose (R01101, EC 3.2.1.22). Catalysed by alpha-galactosidase: Lj0g3v0130329.1, Lj0g3v0358589.1, Lj0g3v0358589.2, Lj0g3v0361829.1, Lj1g3v1182010.1, Lj5g3v1235710.1, Lj5g3v1235710.2.
  Raffinose <=> Stachyose. alpha-D-Galactosyl-(1->3)-1D-myo-inositol + Raffinose <=> myo-Inositol + Stachyose (R03418, EC 2.4.1.67). Catalysed by stachyose synthetase: 130747887, Lj3g3v3654500.1.
  Stachyose <=> D-Gal alpha 1->6D-Gal alpha 1->6D-Glucose. Stachyose + H2O <=> D-Gal alpha 1->6D-Gal alpha 1->6D-Glucose + D-Fructose (R03635, EC 3.2.1.26). Catalysed by beta-fructofuranosidase: Lj0g3v0214719.1, Lj0g3v0258299.1, Lj0g3v0258299.2, Lj0g3v0281009.1, Lj0g3v0281009.2, Lj3g3v0323220.1, Lj3g3v2691860.1.
  D-Gal alpha 1->6D-Gal alpha 1->6D-Glucose <=> D-Galactose. D-Gal alpha 1->6D-Gal alpha 1->6D-Glucose + H2O <=> D-Galactose + Melibiose (R05549, EC 3.2.1.22). Catalysed by alpha-galactosidase: Lj0g3v0130329.1, Lj0g3v0358589.1, Lj0g3v0358589.2, Lj0g3v0361829.1, Lj1g3v1182010.1, Lj5g3v1235710.1, Lj5g3v1235710.2.
  Raffinose <=> Stachyose. Stachyose + H2O <=> Raffinose + D-Galactose (R03634, EC 3.2.1.22). Catalysed by alpha-galactosidase: Lj0g3v0130329.1, Lj0g3v0358589.1, Lj0g3v0358589.2, Lj0g3v0361829.1, Lj1g3v1182010.1, Lj5g3v1235710.1, Lj5g3v1235710.2.
  1-Alkyl-2-acylglycerol <=> 1-Alkyl-2-acylglycerophosphoethanolamine. CDP-ethanolamine + 1-Alkyl-2-acylglycerol <=> CMP + 1-Alkyl-2-acylglycerophosphoethanolamine (R06364, EC 2.7.8.1). Catalysed by ethanolaminephosphotransferase: 130715634, Lj2g3v1196530.2, Lj2g3v1196530.3, Lj4g3v0149480.2.
  sn-Glycerol 3-phosphate <=> Glycerol. sn-Glycerol 3-phosphate + H2O <=> Glycerol + Orthophosphate (R00841, EC 3.1.3.21). Catalysed by (DL)-glycerol-3-phosphatase: 130715161, Lj0g3v0298819.1, Lj0g3v0298819.2.
  sn-Glycerol 3-phosphate <=> Glycerone phosphate. sn-Glycerol 3-phosphate + NAD+ <=> Glycerone phosphate + NADH + H+ (R00842, EC 1.1.1.8). Catalysed by glycerol-3-phosphate dehydrogenase (NAD+): Lj0g3v0181499.1, Lj0g3v0274139.1, Lj0g3v0274139.2, Lj0g3v0339029.1, Lj1g3v4226900.1.
  sn-Glycerol 3-phosphate <=> Glycerol. ATP + Glycerol <=> ADP + sn-Glycerol 3-phosphate (R00847, EC 2.7.1.30). Catalysed by glycerol kinase: 130745782, Lj3g3v2174780.1.
  sn-Glycerol 3-phosphate <=> Glycerone phosphate. sn-Glycerol 3-phosphate + FAD <=> Glycerone phosphate + FADH2 (R00848, EC 1.1.5.3). Catalysed by glycerol-3-phosphate dehydrogenase: 130718226.
  2-Acetyl-1-alkyl-sn-glycero-3-phosphocholine <=> 1-Organyl-2-lyso-sn-glycero-3-phosphocholine. Acetyl-CoA + 1-Organyl-2-lyso-sn-glycero-3-phosphocholine <=> CoA + 2-Acetyl-1-alkyl-sn-glycero-3-phosphocholine (R03437, EC 2.3.1.67). Catalysed by lysophosphatidylcholine acyltransferase / lyso-PAF acetyltransferase: Lj0g3v0333919.1, Lj5g3v0090530.1, Lj5g3v2297830.1, Lj5g3v2297830.2; lysophospholipid acyltransferase: 130711865, Lj4g3v1335330.1.
  1-Organyl-2-lyso-sn-glycero-3-phosphocholine <=> 1-Radyl-2-acyl-sn-glycero-3-phosphocholine. Acyl-CoA + 1-Organyl-2-lyso-sn-glycero-3-phosphocholine <=> CoA + 1-Radyl-2-acyl-sn-glycero-3-phosphocholine (R03438, EC 2.3.1.23). Catalysed by lysophosphatidylcholine acyltransferase / lyso-PAF acetyltransferase: Lj0g3v0333919.1, Lj5g3v0090530.1, Lj5g3v2297830.1, Lj5g3v2297830.2.
  1-Organyl-2-lyso-sn-glycero-3-phosphocholine <=> 1-Radyl-2-acyl-sn-glycero-3-phosphocholine. 1-Radyl-2-acyl-sn-glycero-3-phosphocholine + H2O <=> 1-Organyl-2-lyso-sn-glycero-3-phosphocholine + Carboxylate (R07387, EC 3.1.1.4). Catalysed by secretory phospholipase A2: Lj2g3v0914160.1, Lj4g3v3015210.1, Lj5g3v0197020.1; TAG lipase / steryl ester hydrolase / phospholipase A2 / LPA acyltransferase: Lj0g3v0247869.1, Lj0g3v0247879.1, Lj1g3v4202350.1, Lj5g3v1806990.1.
  1,2-Diacyl-sn-glycerol <=> Phosphatidate. ATP + 1,2-Diacyl-sn-glycerol <=> ADP + Phosphatidate (R02240, EC 2.7.1.107). Catalysed by diacylglycerol kinase (ATP): Lj0g3v0179029.1, Lj0g3v0361119.1, Lj3g3v2746120.1, Lj3g3v2768240.1, Lj3g3v2768240.2, Lj3g3v2874700.1, Lj4g3v1684370.1, Lj4g3v1684370.2, Lj4g3v1684370.3, Lj4g3v2846140.1, Lj6g3v1050190.1.
  1,2-Diacyl-3-beta-D-galactosyl-sn-glycerol <=> 1,2-Diacyl-sn-glycerol. UDP-alpha-D-galactose + 1,2-Diacyl-sn-glycerol <=> UDP + 1,2-Diacyl-3-beta-D-galactosyl-sn-glycerol (R02691, EC 2.4.1.46). Catalysed by 1,2-diacylglycerol 3-beta-galactosyltransferase: Lj0g3v0327859.1, Lj4g3v1935530.1.
  1,2-Diacyl-sn-glycerol <=> Triacylglycerol. Phospholipid + 1,2-Diacyl-sn-glycerol <=> Lysophospholipid + Triacylglycerol (R05333, EC 2.3.1.158). Catalysed by phospholipid:diacylglycerol acyltransferase: Lj3g3v2656650.1, Lj4g3v2179270.1.
  1,2-Diacyl-3-beta-D-galactosyl-sn-glycerol <=> Digalactosyl-diacylglycerol. 1,2-Diacyl-3-beta-D-galactosyl-sn-glycerol + UDP-alpha-D-galactose <=> Digalactosyl-diacylglycerol + UDP (R04469, EC 2.4.1.241). Catalysed by digalactosyldiacylglycerol synthase: Lj0g3v0297149.1, Lj0g3v0297149.2, Lj1g3v2627380.1, Lj1g3v2627390.1, Lj1g3v2627390.2, Lj1g3v2627390.3, Lj1g3v4741430.1, Lj1g3v4741440.1.
  1,2-Diacyl-3-beta-D-galactosyl-sn-glycerol <=> 1,2-Diacyl-3-O-[beta-D-galactosyl-(1->6)-beta-D-galactosyl]-sn-glycerol. 2 1,2-Diacyl-3-beta-D-galactosyl-sn-glycerol <=> 1,2-Diacyl-3-O-[beta-D-galactosyl-(1->6)-beta-D-galactosyl]-sn-glycerol + 1,2-Diacyl-sn-glycerol (R04472, EC 2.4.1.184). Catalysed by galactolipid galactosyltransferase: 130713504, Lj4g3v2253540.1.
  Genistein <=> Biochanin A. S-Adenosyl-L-methionine + Genistein <=> S-Adenosyl-L-homocysteine + Biochanin A (R02931, EC 2.1.1.46, 2.1.1.212). Catalysed by 2,7,4'-trihydroxyisoflavanone 4'-O-methyltransferase / isoflavone 4'-O-methyltransferase: Lj4g3v0484930.1, Lj4g3v0485870.1.
  delta-Carotene <=> epsilon-Carotene (R07840, EC 5.5.1.18). Catalysed by lycopene epsilon-cyclase: 130724345, Lj6g3v1211980.1.
  3-(Methylthio)propanoate <=> 1,2-Dihydroxy-5-(methylthio)pent-1-en-3-one. 1,2-Dihydroxy-5-(methylthio)pent-1-en-3-one + Oxygen <=> 3-(Methylthio)propanoate + Formate + CO (R07363, EC 1.13.11.53). Catalysed by 1,2-dihydroxy-3-keto-5-methylthiopentene dioxygenase: 130717950, 130717951, Lj1g3v0112720.1, Lj1g3v0112750.1, Lj3g3v0754950.1, Lj3g3v0754950.2, Lj5g3v2045460.1.
  Phytic acid <=> 1-Diphosinositol pentakisphosphate. ATP + Phytic acid <=> ADP + 1-Diphosinositol pentakisphosphate (R05799, EC 2.7.4.24). Catalysed by inositol-hexakisphosphate/diphosphoinositol-pentakisphosphate 1-kinase: Lj1g3v2941810.1, Lj1g3v2941810.2, Lj2g3v1024290.1, Lj2g3v1024290.2, Lj2g3v1024290.3, Lj2g3v1024290.4.
  5-PP-InsP5 <=> 1D-myo-Inositol 1,5-bis(diphosphate) 2,3,4,6-tetrakisphosphate. ATP + 5-PP-InsP5 <=> ADP + 1D-myo-Inositol 1,5-bis(diphosphate) 2,3,4,6-tetrakisphosphate (R08964, EC 2.7.4.24). Catalysed by inositol-hexakisphosphate/diphosphoinositol-pentakisphosphate 1-kinase: Lj1g3v2941810.1, Lj1g3v2941810.2, Lj2g3v1024290.1, Lj2g3v1024290.2, Lj2g3v1024290.3, Lj2g3v1024290.4.
  Lactosylceramide <=> Globotriaosylceramide. H2O + Globotriaosylceramide <=> D-Galactose + Lactosylceramide (R05961, EC 3.2.1.22). Catalysed by alpha-galactosidase: Lj0g3v0130329.1, Lj0g3v0358589.1, Lj0g3v0358589.2, Lj0g3v0361829.1, Lj1g3v1182010.1, Lj5g3v1235710.1, Lj5g3v1235710.2.
  Globotriaosylceramide <=> Globoside. H2O + Globoside <=> N-Acetyl-D-galactosamine + Globotriaosylceramide (R05963, EC 3.2.1.52). Catalysed by hexosaminidase: Lj0g3v0256609.1, Lj1g3v3183520.1.
  Globoside <=> IV4-alpha-Gal-Gb4Cer. UDP-D-galactose + Globoside <=> UDP + IV4-alpha-Gal-Gb4Cer (R11376, EC 2.4.1.228). Catalysed by lactosylceramide 4-alpha-galactosyltransferase: Lj1g3v2311890.1, Lj1g3v2311900.1, Lj6g3v2044530.1.
  NORint <=> NOR2 antigen. UDP-D-galactose + NORint <=> UDP + NOR2 antigen (R11377, EC 2.4.1.228). Catalysed by lactosylceramide 4-alpha-galactosyltransferase: Lj1g3v2311890.1, Lj1g3v2311900.1, Lj6g3v2044530.1.
  GM2 <=> GM1. GM1 + H2O <=> GM2 + D-Galactose (R06010, EC 3.2.1.23). Catalysed by beta-galactosidase: Lj3g3v0323160.1, Lj3g3v0323160.2.
  GM3 <=> GM2. GM2 + H2O <=> GM3 + N-Acetyl-D-galactosamine (R06004, EC 3.2.1.52). Catalysed by hexosaminidase: Lj0g3v0256609.1, Lj1g3v3183520.1.
  Pectate <=> D-Galacturonate. Pectate + H2O <=> D-Galacturonate + Pectate (R01982, EC 3.2.1.15, 3.2.1.67). Catalysed by polygalacturonase: Lj0g3v0067429.1, Lj0g3v0135849.1, Lj0g3v0147469.1, Lj0g3v0243179.1, Lj1g3v1135190.1, Lj1g3v1135190.2, Lj1g3v1135190.3, Lj1g3v1135190.4, Lj1g3v3918190.1, Lj1g3v3948080.1, Lj1g3v4263350.1, Lj1g3v4263350.2, Lj2g3v0960420.1, Lj3g3v0642490.1, Lj4g3v0668090.1, Lj4g3v2295730.1, Lj6g3v1091180.1, Lj6g3v1093540.1; galacturan 1,4-alpha-galacturonidase: Lj0g3v0307509.1, Lj0g3v0354459.1, Lj1g3v0589910.1, Lj1g3v0589920.1, Lj2g3v1415270.1, Lj4g3v2290300.1, Lj6g3v0607050.1.
  Pectate <=> 4-(4-Deoxy-alpha-D-gluc-4-enuronosyl)-D-galacturonate. Pectate <=> 4-(4-Deoxy-alpha-D-gluc-4-enuronosyl)-D-galacturonate + Pectate (R02361, EC 4.2.2.2). Catalysed by pectate lyase: Lj0g3v0016749.1, Lj0g3v0016749.2, Lj0g3v0081679.1, Lj0g3v0146639.1, Lj0g3v0207779.1, Lj0g3v0293729.1, Lj1g3v3476140.1, Lj1g3v4616550.1, Lj4g3v0134630.1, Lj4g3v1389340.1, Lj4g3v1614780.1, Lj5g3v0615090.1, Lj5g3v0670070.2, Lj5g3v2220310.1, Lj5g3v2288630.1, Lj6g3v0108680.1, Lj6g3v0108680.2.
  Phosphatidylethanolamine <=> Phosphatidate. Phosphatidylethanolamine + H2O <=> Ethanolamine + Phosphatidate (R02051, EC 3.1.4.4). Catalysed by phospholipase D1/2: Lj0g3v0004479.1, Lj0g3v0057229.1, Lj0g3v0060819.1, Lj0g3v0101819.1, Lj0g3v0116389.1, Lj0g3v0255459.1, Lj0g3v0335969.1, Lj1g3v1911660.1, Lj1g3v1911690.1, Lj2g3v1647880.1, Lj2g3v1659550.1, Lj2g3v2003100.1, Lj3g3v0305820.1, Lj5g3v1500430.1, Lj6g3v1491480.1; phospholipase D3/4: 130726274, Lj1g3v1815330.1.
  Phosphatidylethanolamine <=> Phosphatidylserine. Phosphatidylethanolamine + L-Serine <=> Phosphatidylserine + Ethanolamine (R07376, EC 2.7.8.29). Catalysed by phosphatidylserine synthase 2: 130717119, Lj5g3v2169530.1, Lj5g3v2169530.2, Lj5g3v2169530.3.
  CDP-diacylglycerol <=> Phosphatidylglycerophosphate. CDP-diacylglycerol + sn-Glycerol 3-phosphate <=> CMP + Phosphatidylglycerophosphate (R01801, EC 2.7.8.5). Catalysed by CDP-diacylglycerol---glycerol-3-phosphate 3-phosphatidyltransferase: Lj3g3v2905130.1, Lj5g3v2293640.1.
  Phosphatidylglycerophosphate <=> Phosphatidylglycerol. Phosphatidylglycerophosphate + H2O <=> Phosphatidylglycerol + Orthophosphate (R02029, EC 3.1.3.27). Catalysed by phosphatidylglycerophosphatase: 130724438, Lj0g3v0251799.1, Lj0g3v0251799.2, Lj0g3v0251799.3.
  CDP-diacylglycerol + Phosphatidylglycerol <=> Cardiolipin. Phosphatidylglycerol + CDP-diacylglycerol <=> Cardiolipin + CMP (R02030, EC 2.7.8.41). Catalysed by cardiolipin synthase (CMP-forming): 130726423, Lj6g3v1879880.1, Lj6g3v1879880.2.
  D-Glucose 6-phosphate <=> D-Glucose. ATP + D-Glucose <=> ADP + D-Glucose 6-phosphate (R00299, EC 2.7.1.1). Catalysed by hexokinase: Lj0g3v0022069.1, Lj0g3v0022669.1, Lj0g3v0323989.1, Lj1g3v1302660.1, Lj2g3v0852070.1, Lj2g3v0852070.2, Lj2g3v2089780.3, Lj2g3v2537560.1, Lj3g3v2318220.1, Lj4g3v3043790.1, Lj4g3v3043790.2, Lj5g3v0186690.1.
  D-Glucose 6-phosphate <=> D-Fructose 6-phosphate (R00771, EC 5.3.1.9). Catalysed by glucose-6-phosphate isomerase: Lj0g3v0299609.1, Lj1g3v0913320.1, Lj1g3v1582530.1, Lj3g3v0029610.1.
  D-Glucose 6-phosphate <=> 1D-myo-Inositol 3-phosphate (R07324, EC 5.5.1.4). Catalysed by myo-inositol-1-phosphate synthase: Lj4g3v2820070.1, Lj6g3v0527210.1.
  Lactosylceramide <=> Glucosylceramide. Lactosylceramide + H2O <=> Glucosylceramide + D-Galactose (R03355, EC 3.2.1.23). Catalysed by beta-galactosidase: 130745424, Lj0g3v0171059.1; beta-galactosidase: Lj3g3v0323160.1, Lj3g3v0323160.2.
  Lactosylceramide sulfate <=> Gangliotriaosylceramide-II3 sulfate. Gangliotriaosylceramide-II3 sulfate + H2O <=> Lactosylceramide sulfate + N-Acetyl-D-galactosamine (R12963, EC 3.2.1.52). Catalysed by hexosaminidase: Lj0g3v0256609.1, Lj1g3v3183520.1.
  Glutathione <=> Cys-Gly. Glutathione + H2O <=> Cys-Gly + L-Glutamate (R00494, EC 3.4.19.13). Catalysed by gamma-glutamyltranspeptidase / glutathione hydrolase / leukotriene-C4 hydrolase: 130723912, Lj0g3v0143209.1, Lj2g3v0894400.1.
  Cys-Gly <=> Glycine + L-Cysteine. Cys-Gly + H2O <=> L-Cysteine + Glycine (R00899, EC 3.4.11.1, 3.4.11.2). Catalysed by leucyl aminopeptidase: Lj0g3v0009829.1, Lj4g3v1983540.1, Lj6g3v1078060.1; aminopeptidase N: 130710443, Lj4g3v2963570.1, Lj4g3v2963570.2, Lj4g3v2963570.3.
  Glutathione <=> (5-L-Glutamyl)-L-amino acid. Glutathione + L-Amino acid <=> Cys-Gly + (5-L-Glutamyl)-L-amino acid (R01262, EC 2.3.2.2). Catalysed by gamma-glutamyltranspeptidase / glutathione hydrolase / leukotriene-C4 hydrolase: 130723912, Lj0g3v0143209.1, Lj2g3v0894400.1.
  (5-L-Glutamyl)-L-amino acid <=> 5-Oxoproline. (5-L-Glutamyl)-L-amino acid <=> 5-Oxoproline + L-Amino acid (R03749, EC 4.3.2.9). Catalysed by gamma-glutamylcyclotransferase, plant: Lj1g3v1991800.1, Lj1g3v4314270.1.
  Glutathione <=> R-S-Glutathione. RX + Glutathione <=> Halide + R-S-Glutathione (R03522, EC 2.5.1.18). Catalysed by glutathione S-transferase: Lj0g3v0064389.1, Lj0g3v0120439.1, Lj0g3v0167809.1, Lj0g3v0276859.1, Lj0g3v0288329.1, Lj0g3v0288349.1, Lj0g3v0303509.1, Lj0g3v0331239.1, Lj0g3v0331259.1, Lj0g3v0331279.1, Lj0g3v0351679.1, Lj0g3v0352399.1, Lj0g3v0362919.1, Lj0g3v0362949.1, Lj1g3v1526240.1, Lj1g3v1526240.2, Lj1g3v1526250.1, Lj1g3v3441360.1, Lj1g3v3441370.1, Lj1g3v3441370.2, Lj1g3v3441400.1, Lj1g3v3441450.1, Lj1g3v3441490.1, Lj1g3v4578810.1, Lj1g3v4578810.2, Lj1g3v4578810.3, Lj1g3v4578810.4, Lj2g3v1349470.1, Lj2g3v2496740.1, Lj3g3v1009860.1, Lj4g3v2017240.1, Lj4g3v2225640.1, Lj4g3v2618240.1, Lj4g3v2618250.1, Lj4g3v2618270.1, Lj4g3v2951180.1, Lj4g3v2951180.2, Lj5g3v0255810.1, Lj5g3v0615610.1, Lj5g3v1696980.1, Lj5g3v1697000.1, Lj5g3v1697010.1, Lj5g3v1697040.1, Lj5g3v1697070.1, Lj5g3v1697100.1, Lj5g3v1697150.1, Lj5g3v2261790.1, Lj5g3v2292610.1, Lj6g3v0339500.1, Lj6g3v0925780.1; glutathione dehydrogenase/transferase: Lj0g3v0326719.1, Lj0g3v0326719.2, Lj5g3v2288530.1.
  R-S-Glutathione <=> R-S-Cysteinylglycine. R-S-Glutathione + H2O <=> R-S-Cysteinylglycine + L-Glutamate (R03916, EC 2.3.2.2). Catalysed by gamma-glutamyltranspeptidase / glutathione hydrolase / leukotriene-C4 hydrolase: 130723912, Lj0g3v0143209.1, Lj2g3v0894400.1.
  R-S-Cysteinylglycine <=> S-Substituted L-cysteine. R-S-Cysteinylglycine + H2O <=> S-Substituted L-cysteine + Glycine (R04951, EC 3.4.11.1, 3.4.11.2). Catalysed by leucyl aminopeptidase: Lj0g3v0009829.1, Lj4g3v1983540.1, Lj6g3v1078060.1; aminopeptidase N: 130710443, Lj4g3v2963570.1, Lj4g3v2963570.2, Lj4g3v2963570.3.
  Glutathione disulfide <=> Glutathione. 2 Glutathione + NADP+ <=> Glutathione disulfide + NADPH + H+ (R00115, EC 1.8.1.7). Catalysed by glutathione reductase (NADPH): Lj5g3v1015430.1.
  Glutathione disulfide <=> Glutathione. Hydrogen peroxide + 2 Glutathione <=> Glutathione disulfide + 2 H2O (R00274, EC 1.11.1.9). Catalysed by glutathione peroxidase: Lj0g3v0303949.1, Lj1g3v0270470.1, Lj1g3v4419950.1, Lj4g3v2951200.1, Lj4g3v2951210.1, Lj4g3v3113270.1, Lj4g3v3113270.2, Lj5g3v0510730.1, Lj5g3v0510730.2.
  Glutathione disulfide <=> Glutathione. 2 Glutathione + ROOH <=> Glutathione disulfide + H2O + ROH (R12578, EC 1.11.1.27). Catalysed by peroxiredoxin 6: 130714466, Lj4g3v0200160.1.
  Paragloboside <=> IV4Gala-nLc4-Cer. UDP-D-galactose + Paragloboside <=> UDP + IV4Gala-nLc4-Cer (R11375, EC 2.4.1.228). Catalysed by lactosylceramide 4-alpha-galactosyltransferase: Lj1g3v2311890.1, Lj1g3v2311900.1, Lj6g3v2044530.1.
  Dolichyl diphosphate <=> Dolichyl phosphate. Dolichyl diphosphate + H2O <=> Dolichyl phosphate + Orthophosphate (R01004, EC 3.6.1.43). Catalysed by dolichyldiphosphatase: 130718141, Lj5g3v0626510.1.
  Peptide <=> L-Proline. Peptide + H2O <=> L-Proline + Peptide (R00135, EC 3.4.11.5). Catalysed by proline iminopeptidase: 130730093, Lj1g3v4156040.1, Lj1g3v4156040.2, Lj4g3v1120520.1.
  Pyridoxal <=> Pyridoxal phosphate. Pyridoxal phosphate + H2O <=> Pyridoxal + Orthophosphate (R00173, EC 3.1.3.74). Catalysed by pyridoxal phosphate phosphatase PHOSPHO2: Lj0g3v0125959.1, Lj0g3v0193989.1, Lj0g3v0319789.1, Lj3g3v0301740.1, Lj3g3v0302750.1, Lj3g3v2693540.1, Lj3g3v2693540.2.
  P1,P3-Bis(5'-adenosyl) triphosphate <=> ADP. P1,P3-Bis(5'-adenosyl) triphosphate + H2O <=> ADP + AMP (R00187, EC 3.6.1.29). Catalysed by bis(5'-adenosyl)-triphosphatase: Lj0g3v0054449.1, Lj0g3v0054459.1, Lj0g3v0054459.2.
  L-Asparagine <=> L-Aspartate. L-Asparagine + H2O <=> L-Aspartate + Ammonia (R00485, EC 3.5.1.1). Catalysed by L-asparaginase / beta-aspartyl-peptidase: 130714661, 130717934, 130722708, Lj0g3v0303539.1, Lj4g3v1736160.1, Lj5g3v0296030.1.
  Formamide <=> Ammonia. Formamide + H2O <=> Formate + Ammonia (R00524, EC 3.5.1.49). Catalysed by formamidase: Lj4g3v0768430.1, Lj4g3v0768510.1, Lj4g3v0768510.2.
  L-Asparagine <=> L-Aspartate. ATP + L-Aspartate + L-Glutamine + H2O <=> AMP + Diphosphate + L-Asparagine + L-Glutamate (R00578, EC 6.3.5.4). Catalysed by asparagine synthase (glutamine-hydrolysing): 130723102, 130726083, 130733971, Lj0g3v0239619.1, Lj0g3v0361789.1, Lj2g3v2291670.1.
  ITP <=> IDP. ITP + H2O <=> IDP + Orthophosphate (R00719, EC 3.6.1.5). Catalysed by apyrase: Lj0g3v0157119.1, Lj0g3v0157119.2, Lj2g3v1277850.1; apyrase: 130729839, Lj1g3v3945990.1, Lj1g3v3948060.1.
  IDP <=> IMP. IDP + H2O <=> IMP + Orthophosphate (R00961, EC 3.6.1.5). Catalysed by apyrase: Lj0g3v0157119.1, Lj0g3v0157119.2, Lj2g3v1277850.1; apyrase: 130729839, Lj1g3v3945990.1, Lj1g3v3948060.1.
  ITP <=> IMP. ITP + H2O <=> IMP + Diphosphate (R00720, EC 3.6.1.66). Catalysed by XTP/dITP diphosphohydrolase: 130726173, Lj0g3v0172749.1.
  ITP <=> IDP. ATP + IDP <=> ADP + ITP (R00722, EC 2.7.4.6). Catalysed by nucleoside-diphosphate kinase: Lj0g3v0046959.1, Lj0g3v0315449.1, Lj2g3v2088270.1, Lj4g3v1389120.1, Lj4g3v3003910.1.
  Ethanol <=> Acetaldehyde. Ethanol + NADP+ <=> Acetaldehyde + NADPH + H+ (R00746, EC 1.1.1.2). Catalysed by alcohol dehydrogenase (NADP+): 130711962, 130729263, 130732259, 130749759, 130749763, 130749765, 130749776, Lj0g3v0141139.1, Lj1g3v2393300.1, Lj1g3v3443800.1, Lj3g3v1591680.1, Lj4g3v0473890.1, Lj4g3v0484310.1, Lj5g3v0110960.1.
  Ethanol <=> Acetaldehyde. Ethanol + NAD+ <=> Acetaldehyde + NADH + H+ (R00754, EC 1.1.1.1). Catalysed by alcohol dehydrogenase: 130727936, 130738539, Lj1g3v2315430.1, Lj2g3v0561220.1, Lj2g3v0561220.2; S-(hydroxymethyl)glutathione dehydrogenase / alcohol dehydrogenase: 130717964, 130724586, 130726833, 130729932, 130730476, 130733380, 130747803, 130747806, Lj0g3v0062349.1, Lj0g3v0062349.2, Lj0g3v0071329.1, Lj0g3v0135859.1, Lj0g3v0135859.2, Lj0g3v0135859.3, Lj0g3v0135859.4, Lj1g3v3979340.1, Lj1g3v4528570.1, Lj2g3v2970670.1, Lj3g3v3639170.1, Lj3g3v3639170.2, Lj3g3v3639170.3; alcohol dehydrogenase class-P: 130709462, 130734369, 130740640, 130740649, 130740674, 130740921, Lj0g3v0149379.1, Lj0g3v0353399.1, Lj1g3v0268510.1, Lj1g3v0913270.1, Lj1g3v0913280.1.
  2-(alpha-Hydroxyethyl)thiamine diphosphate <=> Acetaldehyde. Acetaldehyde + Thiamin diphosphate <=> 2-(alpha-Hydroxyethyl)thiamine diphosphate (R00755, EC 4.1.1.1). Catalysed by pyruvate decarboxylase: Lj0g3v0332289.1, Lj1g3v2372300.1, Lj6g3v1995950.1.
  Sucrose 6'-phosphate <=> UDP-glucose. UDP-glucose + D-Fructose 6-phosphate <=> UDP + Sucrose 6'-phosphate (R00766, EC 2.4.1.14). Catalysed by sucrose-phosphate synthase: Lj0g3v0058449.1, Lj2g3v3101760.1, Lj3g3v1955590.1, Lj4g3v1893200.1.
  D-Sorbitol <=> D-Fructose. D-Sorbitol + NAD+ <=> D-Fructose + NADH + H+ (R00875, EC 1.1.1.14). Catalysed by L-iditol 2-dehydrogenase: 130738361.
  Dolichyl phosphate D-mannose <=> GDP-mannose + Dolichyl phosphate. GDP-mannose + Dolichyl phosphate <=> GDP + Dolichyl phosphate D-mannose (R01009, EC 2.4.1.83). Catalysed by dolichol-phosphate mannosyltransferase: 130711360, Lj4g3v0496560.1; dolichol phosphate-mannose biosynthesis regulatory protein: 130728021, Lj0g3v0056859.1, Lj0g3v0199729.1; dolichol-phosphate mannosyltransferase subunit 3: Lj1g3v3557080.4, Lj1g3v3557080.5.
  D-Ribose <=> D-Ribose 5-phosphate. ATP + D-Ribose <=> ADP + D-Ribose 5-phosphate (R01051, EC 2.7.1.15). Catalysed by ribokinase: 130742976, Lj0g3v0274999.1.
  ADP-ribose <=> D-Ribose 5-phosphate. ADP-ribose + H2O <=> AMP + D-Ribose 5-phosphate (R01054, EC 3.6.1.13, 3.6.1.53). Catalysed by manganese-dependent ADP-ribose/CDP-alcohol diphosphatase: Lj0g3v0335139.1, Lj0g3v0335139.2; ADP-ribose/FAD diphosphatase: 130730706, Lj1g3v4327730.1, Lj1g3v4327730.2.
  L-Asparagine <=> 3-Cyano-L-alanine. L-Asparagine <=> 3-Cyano-L-alanine + H2O (R01267, EC 3.5.5.4, 4.2.1.65). Catalysed by beta-cyano-L-alanine hydratase/nitrilase: Lj3g3v2981810.1, Lj3g3v2981810.2, Lj3g3v2981810.3, Lj3g3v2981810.4.
  Nicotinamide-beta-riboside <=> Nicotinamide. Nicotinamide-beta-riboside + H2O <=> Nicotinamide + D-Ribose (R01273, EC 3.2.2.3). Catalysed by uridine nucleosidase: Lj1g3v4714110.1.
  2-Oxosuccinamate <=> Oxaloacetate. 2-Oxosuccinamate + H2O <=> Oxaloacetate + Ammonia (R00348, EC 3.5.1.3). Catalysed by omega-amidase: 130725135, Lj1g3v1788020.1, Lj1g3v1788020.2.
  Acyl-[acyl-carrier protein] <=> trans-2,3-Dehydroacyl-[acyl-carrier protein]. Acyl-[acyl-carrier protein] + NADP+ <=> trans-2,3-Dehydroacyl-[acyl-carrier protein] + NADPH + H+ (R01404, EC 1.3.1.10, 1.3.1.-). Catalysed by enoyl-[acyl-carrier protein] reductase I: Lj0g3v0249039.2, Lj3g3v3513650.1; mitochondrial enoyl-[acyl-carrier protein] reductase / trans-2-enoyl-CoA reductase: 130743257, Lj0g3v0023479.1.
  1,4-beta-D-Xylan <=> D-Xylose. D-Xylose + 1,4-beta-D-Xylan <=> 1,4-beta-D-Xylan + H2O (R01433, EC 3.2.1.37). Catalysed by xylan 1,4-beta-xylosidase: Lj3g3v2385550.1, Lj3g3v2385550.2, Lj4g3v0336910.1, Lj4g3v0338090.1, Lj5g3v2099530.1, Lj6g3v2218790.1.
  D-Xylose <=> D-Xylulose (R01432, EC 5.3.1.5). Catalysed by xylose isomerase: 130711918.
  alpha-D-Xylose 1-phosphate <=> UDP-D-xylose. UTP + alpha-D-Xylose 1-phosphate <=> Diphosphate + UDP-D-xylose (R01471, EC 2.7.7.64). Catalysed by UDP-sugar pyrophosphorylase: 130739242, Lj0g3v0214629.1, Lj0g3v0214629.2.
  Deoxycytidine <=> dCMP. dCMP + H2O <=> Deoxycytidine + Orthophosphate (R01664, EC 3.1.3.5, 3.1.3.89). Catalysed by 5'/3'-nucleotidase: Lj1g3v0084840.1, Lj1g3v3905660.1, Lj3g3v0323360.1; 5'-deoxynucleotidase: Lj2g3v1193030.1, Lj6g3v1048960.1.
  Butanoic acid <=> Butanoyl-CoA. ATP + Butanoic acid + CoA <=> AMP + Diphosphate + Butanoyl-CoA (R01176, EC 6.2.1.2). Catalysed by acetate/butyrate---CoA ligase: 130715474, 130725846, Lj4g3v2269810.1, Lj4g3v2270890.1, Lj6g3v1549210.1.
  Pyridoxal <=> Pyridoxine. Pyridoxine + NADP+ <=> Pyridoxal + NADPH + H+ (R01708, EC 1.1.1.65). Catalysed by pyridoxine 4-dehydrogenase: 130745642, Lj1g3v1036310.1.
  Pyridoxal <=> Pyridoxamine. Pyridoxamine + H2O + Oxygen <=> Pyridoxal + Ammonia + Hydrogen peroxide (R01710, EC 1.4.3.5). Catalysed by pyridoxamine 5'-phosphate oxidase: 130746295, Lj3g3v2477630.1.
  Pyridoxal <=> Pyridoxine. Pyridoxine + Oxygen <=> Pyridoxal + Hydrogen peroxide (R01711, EC 1.4.3.5). Catalysed by pyridoxamine 5'-phosphate oxidase: 130746295, Lj3g3v2477630.1.
  (R)-S-Lactoylglutathione <=> (R)-Lactate. (R)-S-Lactoylglutathione + H2O <=> Glutathione + (R)-Lactate (R01736, EC 3.1.2.6). Catalysed by hydroxyacylglutathione hydrolase: 130734071, 130747385, 130748454, Lj2g3v2183120.1, Lj3g3v0370460.1, Lj3g3v3325990.1, Lj3g3v3325990.2.
  ADP-ribose <=> alpha-D-Ribose 1-phosphate. ADP-ribose + H2O <=> alpha-D-Ribose 1-phosphate + AMP (R01885, EC 3.6.1.21). Catalysed by ADP-sugar diphosphatase: 130715049, Lj0g3v0331419.1, Lj0g3v0331419.2.
  D-Glucosamine <=> D-Glucosamine 6-phosphate. ATP + D-Glucosamine <=> ADP + D-Glucosamine 6-phosphate (R01961, EC 2.7.1.1). Catalysed by hexokinase: Lj0g3v0022069.1, Lj0g3v0022669.1, Lj0g3v0323989.1, Lj1g3v1302660.1, Lj2g3v0852070.1, Lj2g3v0852070.2, Lj2g3v2089780.3, Lj2g3v2537560.1, Lj3g3v2318220.1, Lj4g3v3043790.1, Lj4g3v3043790.2, Lj5g3v0186690.1.
  O-Acetyl-L-homoserine <=> L-Homocysteine. O-Acetyl-L-homoserine + Thiosulfate + Thioredoxin + H+ <=> L-Homocysteine + Sulfite + Thioredoxin disulfide + Acetate (R02026). Catalysed by cystathionine gamma-synthase: Lj1g3v2979230.2, Lj1g3v2979230.3, Lj2g3v1068500.1.
